KBase model GCF_000008025.1: genome-scale metabolic model of Wolbachia endosymbiont of Drosophila melanogaster

The model has 685 reactions, 697 metabolites and 295 genes. Metabolites by compartment: cytosol 675, extracellular space 22.
The model file names no subsystems; reactions are grouped by the subsystem or pathway that their identifiers have in BiGG, VMH, KEGG or MetaCyc, so a group may be only a fragment of its pathway.

Subsystems (reactions, genes):
- Reactions with no subsystem: 192, 126
- Glycerophospholipid metabolism: 58, 10
- Fatty acid biosynthesis: 28, 7
- Pyrimidine metabolism: 25, 21
- Purine metabolism: 25, 18
- Exchange and demand reactions: 23, 0
- Porphyrin and chlorophyll metabolism: 20, 8
- Lipopolysaccharide biosynthesis: 18, 0
- Transport: 13, 13
- Ubiquinone and other terpenoid-quinone biosynthesis: 13, 6
- Phenylalanine, tyrosine and tryptophan biosynthesis: 13, 0
- Terpenoid backbone biosynthesis: 12, 6
- Glycine, serine and threonine metabolism: 11, 5
- Citrate cycle (TCA cycle): 10, 9
- Pantothenate and CoA biosynthesis: 10, 3
- Arginine and proline metabolism: 10, 4
- Lipopolysaccharide Biosynthesis / Recycling: 10, 0
- Glycolysis / Gluconeogenesis: 9, 8
- Riboflavin metabolism: 9, 6
- Lysine biosynthesis: 8, 4
- Alanine, aspartate and glutamate metabolism: 8, 6
- Valine, leucine and isoleucine degradation: 8, 0
- Cysteine and methionine metabolism: 7, 2
- Folate biosynthesis: 7, 3
- One carbon pool by folate: 6, 3
- Pentose phosphate pathway: 6, 5
- Nicotinate and nicotinamide metabolism: 6, 1
- Peptidoglycan biosynthesis: 5, 2
- Vitamin B6 metabolism: 5, 3
- Streptomycin biosynthesis: 5, 1
- Amino sugar and nucleotide sugar metabolism: 5, 5
- Transport, Inner Membrane: 4, 1
- Methane metabolism: 4, 2
- Inorganic Ion Transport and Metabolism: 4, 6
- Thiamine metabolism: 4, 3
- Histidine metabolism: 4, 0
- Glutathione metabolism: 3, 3
- Oxidative Phosphorylation: 3, 7
- Cofactor and Prosthetic Group Biosynthesis: 3, 2
- D-Glutamine and D-glutamate metabolism: 3, 2
- Aminobenzoate degradation: 3, 0
- Tryptophan metabolism: 3, 0
- Fatty Acid Degradation: 3, 0
- Transport, Vacuolar: 2, 1
- Inositol phosphate metabolism: 2, 1
- Carbon fixation in photosynthetic organisms: 2, 2
- Citric Acid Cycle: 2, 3
- Pyruvate metabolism: 2, 1
- Caffeine metabolism: 2, 0
- Benzoate degradation: 2, 0
- Glyoxylate and dicarboxylate metabolism: 2, 0
- Valine, leucine, and isoleucine metabolism: 2, 0
- Valine, leucine and isoleucine biosynthesis: 2, 0
- superpathway of chorismate metabolism: 2, 0
- Lipid A-core biosynthesis (E. coli K-12): 2, 0
- beta-Alanine metabolism: 2, 0
- (aminomethyl)phosphonate degradation: 1, 1
- Purine and Pyrimidine Biosynthesis: 1, 1
- superpathway of phospholipid biosynthesis I (bacteria): 1, 2
- superoxide radicals degradation: 1, 1
- Lysine degradation: 1, 0
- Oxidoreduction of electron transfer metabolites: 1, 15
- rubber biosynthesis: 1, 1
- ATP biosynthesis: 1, 5
- aerobic respiration I (cytochrome c): 1, 3
- Carbon fixation pathways in prokaryotes: 1, 3
- superpathway of cytosolic glycolysis (plants), pyruvate dehydrogenase and TCA cycle: 1, 3
- Nucleotide Metabolism: 1, 1
- superpathway of histidine, purine, and pyrimidine biosynthesis: 1, 1
- trehalose biosynthesis I: 1, 0
- Biosynthesis of vancomycin group antibiotics: 1, 0
- D-Alanine metabolism: 1, 0
- Tyrosine metabolism: 1, 0
- L-lysine biosynthesis I: 1, 0
- L-glutamate degradation V (via hydroxyglutarate): 1, 0
- superpathway of branched chain amino acid biosynthesis: 1, 0
- Teichoic acid biosynthesis: 1, 0
- L-proline biosynthesis II (from arginine): 1, 0
- Starch and sucrose metabolism: 1, 0
- C5-Branched dibasic acid metabolism: 1, 0
- Transport, extracellular: 1, 0
- Channel-type facilitator: 1, 0
- Synthesis and degradation of ketone bodies: 1, 0
- Nitrogen metabolism: 1, 0
- Fatty Acid Metabolism: 1, 0
- Phenylalanine metabolism: 1, 0
- Threonine and Lysine Metabolism: 1, 0
- superpathway of (Kdo)2-lipid A biosynthesis: 1, 0
- Glycerolipid metabolism: 1, 0

Biomass reaction GramNegativeBiomass auto biomass: 35.5403 H2O + 40.1102 ATP + 0.00309647 NAD + 0.00309647 NADP + 0.00309647 CoA + 0.00309647 FAD + 0.00309647 Pyridoxal phosphate + 0.00309647 S-Adenosyl-L-methionine + 0.219088 L-Glutamate + 0.00309647 Heme + 0.00309647 Mn2+ + 0.50987 Glycine + 0.00309647 Zn2+ + 0.427934 L-Alanine + 0.135407 GTP + 0.285438 L-Lysine + 0.200831 L-Aspartate + 0.00309647 GSH + 0.00309647 Sulfate + 0.246697 L-Arginine + 0.0841036 CTP + 0.219088 L-Glutamine + 0.179456 L-Serine + 0.00309647 TPP + 0.00309647 Cu2+ + 0.127801 L-Methionine + 0.0908319 UTP + 0.00309647 Ca2+ + 0.0472019 L-Tryptophan + 0.154519 L-Phenylalanine + 0.120677 L-Tyrosine + 0.0761465 L-Cysteine + 0.00309647 Tetrahydrofolate + 0.00309647 Cl- + 0.375389 L-Leucine + 0.020766 dATP + 0.00309647 Putrescine + 0.0792636 L-Histidine + 0.184355 L-Proline + 0.200831 L-Asparagine + 0.00309647 Co2+ + 0.352233 L-Valine + 0.211073 L-Threonine + 0.00309647 Calomide + 0.00309647 10-Formyltetrahydrofolate + 0.00309647 K+ + 0.00309647 Riboflavin + 0.0112803 dGTP + 0.00309647 Mg + 0.00309647 Spermidine + 0.241799 L-Isoleucine + 0.00309647 5-Methyltetrahydrofolate + 0.0112803 dCTP + 0.020766 TTP + 0.00309647 Siroheme + 0.0250106 Bactoprenyl diphosphate + 0.00309647 Fe2+ + 0.00309647 fe3 + 0.00309647 ACP + 0.00309647 2-Demethylmenaquinone 8 + 0.0250106 core oligosaccharide lipid A + 0.00309647 Menaquinone 8 + 0.010648 phosphatidylethanolamine dioctadecanoyl + 0.010648 Phosphatidylglycerol dioctadecanoyl + 0.00309647 Ubiquinone-8 + 0.0250106 Peptidoglycan polymer (n subunits) + 0.010648 Diisoheptadecanoylphosphatidylethanolamine + 0.010648 Dianteisoheptadecanoylphosphatidylethanolamine + 0.010648 Diisoheptadecanoylphosphatidylglycerol + 0.010648 Dianteisoheptadecanoylphosphatidylglycerol + 0.010648 Stearoylcardiolipin (B. subtilis) + 0.010648 Isoheptadecanoylcardiolipin (B. subtilis) + 0.010648 Anteisoheptadecanoylcardiolipin (B. subtilis) + Protein biosynthesis + DNA replication + RNA transcription => 40 ADP + 39.9969 Phosphate + 0.484611 PPi + 40 H+ + 0.00309647 Dimethylbenzimidazole + 0.00309647 Cobinamide + Biomass + 0.00309647 apo-ACP + 0.0250106 Peptidoglycan polymer (n-1 subunits)